One subsystem of TRUNC_100 (petemeng/metagenomics-best-practices), a genome-scale metabolic model of an organism or community that the file does not name: 5 reactions and 5 genes.

1. ammonia,ubiquinol:oxygen oxidoreductase, EC 1.14.99.39
   O2 + NH3 + QH2 → H+ + H2O + Hydroxylamine + Q  (cytosol)
   Genes: (TRUNC_100__k141_19679_1 or TRUNC_100__k141_50134_112) and (TRUNC_100__k141_19679_2 or TRUNC_100__k141_19679_3)

2. Hydroxylamine:oxygen oxidoreductase, EC 1.7.2.6
   O2 + Hydroxylamine → H+ + H2O + Nitrite  (cytosol)
   Genes: TRUNC_100__k141_20443_49

3. hydroxylamine:ubiquinone oxidoreductase, EC 1.7.2.6
   H+ + Nitrite + 2 QH2 → H2O + Hydroxylamine + 2 Q  (cytosol)
   Genes: TRUNC_100__k141_20443_49

4. hydroxylamine dehydrogenase, EC 1.7.2.6
   H2O [cytosol] + 4 Cytochrome c3+ [cytosol] + Hydroxylamine [cytosol] → 4 Cytochrome c2+ [cytosol] + Nitrite [cytosol] + 5 H+ [extracellular space]
   Genes: TRUNC_100__k141_20443_49

5. ammonia monooxygenase, EC 1.14.99.39
   O2 + NH3 + Ubiquinol-8 → H+ + H2O + Hydroxylamine + Ubiquinone-8  (cytosol)
   Genes: (TRUNC_100__k141_19679_1 or TRUNC_100__k141_50134_112) and (TRUNC_100__k141_19679_2 or TRUNC_100__k141_19679_3)

Genes: TRUNC_100__k141_20443_49, TRUNC_100__k141_19679_1, TRUNC_100__k141_50134_112, TRUNC_100__k141_19679_2, TRUNC_100__k141_19679_3

Subsystem: ammonia oxidation I (aerobic)